EhepatopenaeiTH1 (maureencarey/paradigm), a genome-scale metabolic model of an organism or community that the file does not name: subsystems with one or two reactions
The model file names no subsystems; reactions are grouped by the subsystem or pathway that their identifiers have in BiGG, VMH, KEGG or MetaCyc, so a group may be only a fragment of its pathway.

Biomass and maintenance functions
- ATP + H2O → ADP + H+ + Phosphate in the cytosol. Nucleoside-triphosphatase (ATP) (EC 3.6.4.11, 3.6.3.27, 3.6.4.2, 3.6.3.15, 3.6.4.4, 3.6.3.12, 3.6.3.20, 3.6.4.9, 3.6.3.25, 3.6.3.28, 3.6.3.22, 3.6.3.5, 3.6.3.37, 3.6.3.50, 3.6.3.51, 3.6.3.6, 3.6.3.7, 3.6.4.12, 3.6.3.46, 3.6.4.3, 3.6.4.6, 3.6.3.1, 3.6.3.9, 3.6.3.19, 3.6.3.39, 3.6.3.54, 3.6.4.10, 3.6.1.3, 3.6.4.8, 3.6.3.38, 3.6.3.26, 3.6.3.3, 3.6.3.2, 3.6.3.23, 3.6.3.21, 3.6.3.29, 3.6.3.42, 3.6.3.17, 3.6.3.40, 3.6.3.32, 3.6.3.43, 3.6.3.47, 3.6.3.30, 3.6.3.31, 3.6.3.44, 3.6.3.4, 3.6.1.8, 3.6.3.48, 3.6.3.53, 3.6.4.1, 3.6.3.8, 3.6.4.5, 3.6.3.18, 3.6.3.24, 3.6.1.5, 3.6.3.36, 3.6.3.14, 3.6.3.34, 3.6.3.41, 3.6.3.35, 3.6.4.7, 3.6.3.33, 3.6.3.52, 3.6.4.13, 3.6.3.10, 3.6.3.11, 3.6.3.16, 3.6.1.15, 3.6.3.49), encoded by EHP00_2182-t39_1-p1 or EHP00_318-t39_1-p1 or EHP00_690-t39_1-p1 or EHP00_961-t39_1-p1.
- ATP + H2O → ADP + H+ + Phosphate in the cytosol. ATP maintenance requirement (EC 3.6.4.11, 3.6.3.27, 3.6.4.2, 3.6.3.15, 3.6.4.4, 3.6.3.12, 3.6.3.20, 3.6.4.9, 3.6.3.25, 3.6.3.28, 3.6.3.22, 3.6.3.5, 3.6.3.37, 3.6.3.50, 3.6.3.51, 3.6.3.6, 3.6.3.7, 3.6.4.12, 3.6.3.46, 3.6.4.3, 3.6.4.6, 3.6.3.1, 3.6.3.9, 3.6.3.19, 3.6.3.39, 3.6.3.54, 3.6.4.10, 3.6.1.3, 3.6.4.8, 3.6.3.38, 3.6.3.26, 3.6.3.3, 3.6.3.2, 3.6.3.23, 3.6.3.21, 3.6.3.29, 3.6.3.42, 3.6.3.17, 3.6.3.40, 3.6.3.32, 3.6.3.43, 3.6.3.47, 3.6.3.30, 3.6.3.31, 3.6.3.44, 3.6.3.4, 3.6.1.8, 3.6.3.48, 3.6.3.53, 3.6.4.1, 3.6.3.8, 3.6.4.5, 3.6.3.18, 3.6.3.24, 3.6.1.5, 3.6.3.36, 3.6.3.14, 3.6.3.34, 3.6.3.41, 3.6.3.35, 3.6.4.7, 3.6.3.33, 3.6.3.52, 3.6.4.13, 3.6.3.10, 3.6.3.11, 3.6.3.16, 3.6.1.15, 3.6.3.49), no gene assigned.

iron metabolism
- Iron [extracellular space] → Iron [periplasm]. Iron transporter, encoded by EHP00_396-t39_1-p1.

Glycerolipid Synthesis
- CTP + H+ + Phosphatidic acid Hp specific → CDP-Diacylglycerol Hp specific + Diphosphate in the cytosol. DASYN HP (EC 2.7.7.41), encoded by EHP00_255-t39_1-p1.

Nucleotide Metabolism
- AMP + Inorganic triphosphate → ADP + Diphosphate in the cytosol. Adenylate kinase (Inorganic triphosphate) (EC 2.7.4.3), encoded by EHP00_2029-t39_1-p1.
- ATP + Ammonium + UTP → ADP + CTP + 2 H+ + Phosphate in the cytosol. CTP synthase  NH3 (EC 6.3.4.2), encoded by EHP00_332-t39_1-p1.

ATP-driven transport
- L-Arginine [extracellular space] + ATP [cytosol] + H2O [cytosol] → ADP [cytosol] + L-Arginine [cytosol] + H+ [cytosol] + Phosphate [cytosol]. L-arginine transport via ABC system (EC 3.6.3.21), encoded by EHP00_1989-t39_1-p1.

N-Glycan biosynthesis
- Farnesyl diphosphate + Isopentenyl diphosphate → Diphosphate + Trans,trans,cis-Geranylgeranyl diphosphate in the cytosol. Trans,trans,cis-geranylgeranyl diphosphate synthase (EC 2.5.1.-), encoded by EHP00_1680-t39_1-p1.
- Dolichol phosphate C15H27O4P + GDP-D-mannose → Dolichyl phosphate D mannose + GDP in the cytosol. Dolichyl-phosphate beta-D-mannosyltransferase, encoded by EHP00_1265-t39_1-p1.

Glutathione metabolism
- 2 Reduced glutathione + Hydrogen peroxide → Oxidized glutathione + 2 H2O in the cytosol. Glutathione peridoxase (EC 1.11.1.9), encoded by (EHP00_720-t39_1-p1 and EHP00_720-t39_1-p1) or EHP00_720-t39_1-p1.
- Reduced glutathione + H2O → Cys Gly + L-Glutamate in the cytosol. Glutathione hydralase (periplasmic) (EC 3.4.19.13), no gene assigned.

ROS Detoxification
- 2 H+ + 2 Superoxide anion → Hydrogen peroxide + O2 in the cytosol. Superoxide dismutase (EC 1.15.1.1), encoded by EHP00_264-t39_1-p1.

Cofactor and Prosthetic Group Metabolism
- Hydrogen peroxide + Reduced thioredoxin → 2 H2O + Oxidized thioredoxin in the cytosol. Hydrogen peroxide reductase (thioredoxin) (EC 1.11.1.16), encoded by EHP00_232-t39_1-p1 or EHP00_720-t39_1-p1.

Lipopolysaccharide Biosynthesis / Recycling
- Undecaprenyl phosphate + Uridine 5''-diphospho-{beta}-4-deoxy-4-formamido-L-arabinose → Undecaprenyl phosphate-4-amino-4-formyl-L-arabinose + UDP in the cytosol. Undecaprenyl phosphate-L-Ara4FN transferase, encoded by EHP00_1918-t39_1-p1.

Riboflavin metabolism
- 2 5 diamino 6 ribitylamino 4 3H pyrimidinone 5 phosphate + H2O + H+ → 5-Amino-6-(5'-phosphoribitylamino)uracil + Ammonium in the cytosol. 2 5 diamino 6 ribitylamino 4 3H  pyrimidinone 5  phosphate deaminase, encoded by EHP00_402-t39_1-p1.

Fatty acid biosynthesis
- ATP + Coenzyme A + Octadecadienoate n C182 → AMP + Octadecynoyl CoA n C182CoA + Diphosphate in the cytosol. Fatty acid  CoA ligase  octadecynoate, encoded by EHP00_2001-t39_1-p1.

Phosphate and sulfur
- 3 H2O + Hydrogen sulfide + 3 Nicotinamide adenine dinucleotide phosphate → 4 H+ + 3 Nicotinamide adenine dinucleotide phosphate - reduced + Sulfite in the cytosol. Sulfite reductase  NADPH2 (EC 1.8.1.2), encoded by EHP00_1730-t39_1-p1.

Alanine and Aspartate Metabolism
- L-Alanine + Oxaloacetate → L-Aspartate + Pyruvate in the cytosol. E L-alanine-alpha-keto acid aminotransferase (EC 2.6.1.12), no gene assigned.
- L-Aspartate + ATP + Ammonium → AMP + L-Asparagine + H+ + Diphosphate in the cytosol. Asparagine synthetase (EC 6.3.1.1, 6.3.5.4), encoded by EHP00_269-t39_1-p1.

Threonine and Lysine Metabolism
- L-Allo-threonine + Nicotinamide adenine dinucleotide phosphate → L-2-Amino-3-oxobutanoate + H+ + Nicotinamide adenine dinucleotide phosphate - reduced in the cytosol. L-allo-threonine dehydrogenase (EC 1.1.1.381), encoded by EHP00_254-t39_1-p1.

Methylglyoxal Metabolism
- H2O + (R)-S-Lactoylglutathione → Reduced glutathione + H+ + D-Lactate in the cytosol. Hydroxyacylglutathione hydrolase (EC 3.1.2.6), encoded by EHP00_35-t39_1-p1.

Aminosugars metabolism
- Acetyl-CoA + D-Glucosamine 6-phosphate → N-Acetyl-D-glucosamine 6-phosphate + Coenzyme A + H+ in the cytosol. N acetylglucosamine 6 phosphate synthase (EC 2.3.1.4), encoded by EHP00_1094-t39_1-p1.

Fructose and mannose metabolism
- GTP + H+ + D-Mannose 1-phosphate → GDP-D-mannose + Diphosphate in the cytosol. Mannose 1 phosphate guanylyltransferase (EC 2.7.7.13), encoded by EHP00_566-t39_1-p1.
- D-Fructose + ITP → D-Fructose 6-phosphate + H+ + IDP in the cytosol. Glycolysis / Glyconeogenesis EC:2.7.1.1, no gene assigned.

TCA cycle
- ATP + Bicarbonate + Pyruvate → ADP + H+ + Oxaloacetate + Phosphate in the cytosol. Pyruvate carboxylase (EC 6.4.1.1), encoded by EHP00_1646-t39_1-p1.

Sphingolipid metabolism
- H+ + Palmitoyl-CoA (n-C16:0CoA) + L-Serine → 3 Dehydrosphinganine + CO2 + Coenzyme A in the cytosol. Serine C palmitoyltransferase (EC 2.3.1.50), encoded by (EHP00_1784-t39_1-p1 and EHP00_834-t39_1-p1) or EHP00_834-t39_1-p1.

Lipid & Cell Wall Metabolism
- CTP + H+ + 0.02 Phosphatidate (Saureus) → 0.02 CDPdiacylglycerol (Saureus) + Diphosphate in the cytosol. CDP-Diacylglycerol synthetase (Saureus), encoded by EHP00_255-t39_1-p1.

Polyprenyl Metabolism
- All trans Decaprenyl diphosphate + Isopentenyl diphosphate → Diphosphate + Undecaprenyl diphosphate in the cytosol. Undecaprenyl-diphosphate synthase, encoded by EHP00_1680-t39_1-p1.

Quinone Biosynthesis
- 4-Hydroxybenzoate + All-trans-Octaprenyl diphosphate (5 repeating units) → 3 Hexaprenyl 4 hydroxybenzoate + Diphosphate in the cytosol. HBZOPT6, encoded by EHP00_1680-t39_1-p1 or EHP00_2444-t39_1-p1.

Nitrite metabolism
- Nitrate + Reduced thioredoxin → H2O + Nitrite + Oxidized thioredoxin in the cytosol. NTRARz, encoded by EHP00_232-t39_1-p1.

One carbon pool by folate
- Folate + H+ + Nicotinamide adenine dinucleotide phosphate - reduced → 7,8-Dihydrofolate + Nicotinamide adenine dinucleotide phosphate in the cytosol. Folate reductase (EC 1.5.1.3), encoded by EHP00_1098-t39_1-p1.
- 7,8-Dihydrofolate + H+ + Nicotinamide adenine dinucleotide - reduced → Nicotinamide adenine dinucleotide + 5,6,7,8-Tetrahydrofolate in the cytosol. Dihydrofolate reductase (NAD+) (EC 1.5.1.3), encoded by EHP00_1098-t39_1-p1.

Arginine and proline metabolism
- H2O + L-Prolinylglycine → Glycine + L-Proline in the cytosol. Aminopeptidase (pro-gly), encoded by EHP00_272-t39_1-p1 or EHP00_521-t39_1-p1.
- Ornithine → Ammonium + L-Proline in the cytosol. Ornithine cyclodeaminase (EC 4.3.1.12), no gene assigned.

Anaplerotic Reactions
- H2O + Diphosphate → H+ + 2 Phosphate in the cytosol. Inorganic diphosphatase (EC 3.6.1.1), encoded by EHP00_27-t39_1-p1.

Fatty Acid Degradation
- ATP + Coenzyme A + Tetradecanoate (n-C14:0) → AMP + Diphosphate + Tetradecanoyl-CoA (n-C14:0CoA) in the cytosol. Fatty acid  CoA ligase  tetradecanoate, encoded by EHP00_2001-t39_1-p1.

Other Amino Acid Metabolism
- L-Alanine + Reduced glutathione → Cys Gly + 5 L Glutamyl L alanine in the cytosol. G glutamyltransferase (EC 2.3.2.2), encoded by EHP00_1996-t39_1-p1.

Translation
- 2 H+ + Alpha-D-Ribose 5-phosphate + Uracil → H2O + Pseudouridine 5 phosphate C9H11N2O9P in the cytosol. Pseudouridylate synthase, encoded by EHP00_402-t39_1-p1.

Thiamin Biosynthesis
- L-Cysteine + 1-deoxy-D-xylulose + L-Tyrosine → 4-Hydroxy-benzyl alcohol + 4-Methyl-5-(2-hydroxyethyl)-thiazole + CO2 + H2O + H+ + Ammonium + Pyruvate in the cytosol. THZSN, encoded by EHP00_447-t39_1-p1.

Alternate Carbon, Butanediol Metabolism
- R Acetoin + Coenzyme A + Nicotinamide adenine dinucleotide → Acetaldehyde + Acetyl-CoA + H+ + Nicotinamide adenine dinucleotide - reduced in the cytosol. Acetoin dehydrogenase, encoded by EHP00_224-t39_1-p1.

Phosphoglycerolipid metabolism
- CTP + H+ + 1-(9Z)-octadecenoyl,2-hexadecanoyl-sn-glycerol 3-phosphate → CDP-1-(11Z)-octadecenoyl,2-hexadecanoyl-sn-glycerol + Diphosphate in the cytosol. CDP-diacylglycerol synthase (18:1(9Z)/16:0), no gene assigned.

Selenoamino acid metabolism
- 6 Reduced ferredoxin + Selenite → 6 Oxidized ferredoxin + 3 H2O + 6 H+ + Selenide in the cytosol. Selenite:ferredoxin oxidoreductase, cytosol (EC 1.8.7.1), no gene assigned.

Fatty acid synthesis
- ATP + Coenzyme A + Decanoate (n-C10:0) → AMP + Decanoyl-CoA (n-C10:0CoA) + Diphosphate in the cytosol. Butyrate Coenzyme A Ligase, no gene assigned.

Amino acids and related molecules
- Reduced glutathione + H2O → Cys Gly + L-Glutamate in the extracellular space. Gamma glutamyltransferase (EC 3.4.19.13), no gene assigned.

Pyruvate metabolism;Glyoxylate metabolism
- 2 Reduced ferredoxin → 2 Oxidized ferredoxin + Hydrogen + 2 H+ in the cytosol. (FeFe)-hydrogenase, cytoplasm (EC 1.12.7.2, 1.12.99.-), no gene assigned.

SUC transport
- ATP [cytosol] + H2O [cytosol] + Sucrose [extracellular space] → ADP [cytosol] + H+ [cytosol] + Phosphate [cytosol] + Sucrose [cytosol]. Sucrose transport in via ABC transport, no gene assigned.

Valine, leucine and isoleucine degradation
- (S)-3-Hydroxy-2-methylbutyryl-CoA + Nicotinamide adenine dinucleotide → 2-Methyl-3-acetoacetyl-CoA + H+ + Nicotinamide adenine dinucleotide - reduced in the cytosol. 3 hydroxyacyl CoA dehydrogenase  2 Methylacetoacetyl CoA (EC 1.1.1.178, 1.1.1.35), no gene assigned.

Butanoate metabolism
- CO2 + H2O → H+ + Bicarbonate in the cytosol. HCO3 equilibration reaction (EC 4.2.1.1), no gene assigned.

Secondary transporters
- Sodium [cytosol] + Sulfite [cytosol] → Sodium [extracellular space] + Sulfite [extracellular space]. HMR 3951, no gene assigned.

Urea cycle/amino group metabolism
- L-Arginine + H2O → Ornithine + Urea in the cytosol. Arginase (EC 3.5.3.1), no gene assigned.

Pyridoxine Metabolism
- 2 H2O + Ammonium + 0.5 O2 + Pyridoxal → 2 Hydrogen peroxide + Pyridoxamine in the cytosol. Pyridoxal oxidase (EC 1.4.3.5), no gene assigned.

Glyoxylate Metabolism
- 2 Glyoxylate + H+ → 2-Hydroxy-3-oxopropanoate + CO2 in the cytosol. Glyoxalate carboligase (EC 4.1.1.47), no gene assigned.

Amino acid metabolism: Valine, Leucine and Isoleucine biosynthesis
- Nicotinamide adenine dinucleotide + D-erythro-3-Methylmalate → 2-Oxobutanoate + CO2 + Nicotinamide adenine dinucleotide - reduced in the cytosol. D-erythro-3-methylmalate: NAD oxidoreductase, no gene assigned.

Glyoxylate and dicarboxylate metabolism
- 2-Hydroxy-3-oxopropanoate + H+ + Nicotinamide adenine dinucleotide phosphate - reduced → (R)-Glycerate + Nicotinamide adenine dinucleotide phosphate in the cytosol. Tartronate semialdehyde reductase (NADP), no gene assigned.
- Glycine + H2O + O2 → Glyoxylate + Hydrogen peroxide + Ammonium in the cytosol. Glycine oxidase (EC 1.4.3.19, 1.4.3.3), no gene assigned.

Vitamin B6 metabolism
- Pyridoxamine + Pyruvate → L-Alanine + Pyridoxal in the cytosol. Pyridoxamine-pyruvic transaminase, no gene assigned.
- H2O + O2 + Pyridoxamine → Hydrogen peroxide + Ammonium + Pyridoxal in the cytosol. Pyridoxamine:oxygen oxidoreductase (deaminating) (EC 1.4.3.5), no gene assigned.

Membrane bioenergetics
- 2 Ferrocytochrome c C42H50FeN8O6S2 [cytosol] + 6 H+ [cytosol] + 0.5 O2 [cytosol] → 2 Ferricytochrome c C42H50FeN8O6S2 [cytosol] + H2O [cytosol] + 4 H+ [extracellular space]. Cytochrome c oxidase  He   2 (EC 1.9.3.1), no gene assigned.
- 2 Ferricytochrome c C42H50FeN8O6S2 [cytosol] + H+ [cytosol] + Menaquinol 7 [cytosol] → 2 Ferrocytochrome c C42H50FeN8O6S2 [cytosol] + 3 H+ [extracellular space] + Menaquinone 7 [cytosol]. Cytochrome c reductase  menaquinol 7 3 protons, no gene assigned.

Histidine metabolism
- ATP + Alpha-D-Ribose 5-phosphate → AMP + H+ + 5-Phospho-alpha-D-ribose 1-diphosphate in the cytosol. Phosphoribosylpyrophosphate synthetase (EC 2.7.6.1), no gene assigned.

Calvin cycle/Pentose phosphate pathway
- ATP + D-Ribulose 5-phosphate → ADP + H+ + D-Ribulose 1,5-bisphosphate in the cytosol. Phosphoribulokinase (EC 2.7.1.19), no gene assigned.

UREA CYCLE
- H2O + 2 H+ + Urea → CO2 + 2 Ammonium in the cytosol. Urease (EC 3.5.1.5), no gene assigned.

Phenylalanine, tyrosine and tryptophan biosynthesis
- Chorismate + Ammonium → Anthranilate + H2O + H+ + Pyruvate in the cytosol. Anthranilate synthase 2 (EC 4.1.3.27), no gene assigned.